Transport reactions in Homo sapiens (part 20 of 22)
Subsystem of blankName (saracardoso/Metabolic_Models), a genome-scale metabolic model of Homo sapiens. It holds 4034 reactions and 586 genes.

3590. MAR06368
   deoxycytidine [cytosol] <-> deoxycytidine [extracellular]
   Genes: SLC29A1 or SLC29A2
   Evidence: PMID 12838422, 12006583, 14747464, 16595656, 17187757, 17279066, 7479738
   MetaNetX MNXR97208

3591. MAR06364
   deoxycytidine [extracellular] + 2 Na+ [extracellular] -> deoxycytidine [cytosol] + 2 Na+ [cytosol]
   Genes: SLC28A3
   Evidence: PMID 12856181 Closed in the default model.

3592. MAR08475
   deoxycytidine [cytosol] <-> deoxycytidine [mitochondria]
   Genes: SLC29A1 or SLC29A2
   Evidence: PMID 12838422, 12006583, 14747464, 16595656, 17187757, 17279066, 7479738

3593. MAR08476
   deoxycytidine [cytosol] <-> deoxycytidine [nucleus]
   Genes: SLC29A1 or SLC29A2
   Evidence: PMID 12838422, 12006583, 14747464, 16595656, 17187757, 17279066, 7479738

3594. MAR05041
   deoxyguanosine [extracellular] + Na+ [extracellular] -> deoxyguanosine [cytosol] + Na+ [cytosol]
   Genes: SLC28A2
   Evidence: PMID 12856181, 10772724
   MetaNetX MNXR105435

3595. MAR06366
   deoxyguanosine [cytosol] -> deoxyguanosine [extracellular]
   Genes: SLC29A1 or SLC29A2
   Evidence: PMID 12838422, 12006583, 14747464, 16595656, 17187757, 17279066, 7479738
   MetaNetX MNXR97324 Closed in the default model.

3596. MAR06359
   deoxyguanosine [extracellular] + 2 Na+ [extracellular] -> deoxyguanosine [cytosol] + 2 Na+ [cytosol]
   Genes: SLC28A3
   Evidence: PMID 12856181 Closed in the default model.

3597. MAR04997
   deoxyguanosine [cytosol] -> deoxyguanosine [mitochondria]
   Genes: SLC29A1 or SLC29A2
   Evidence: PMID 12006583, 16595656, 17187757, 3566277
   MetaNetX MNXR97324

3598. MAR05444
   ATP [cytosol] + H2O [cytosol] + S-glutathionyl-2-4-dinitrobenzene [cytosol] -> ADP [cytosol] + H+ [cytosol] + Pi [cytosol] + S-glutathionyl-2-4-dinitrobenzene [extracellular]
   Genes: ABCC5
   MetaNetX MNXR105502 Closed in the default model.

3599. MAR05445
   ATP [cytosol] + H2O [cytosol] + S-glutathionyl-ethacrynic acid [cytosol] -> ADP [cytosol] + H+ [cytosol] + Pi [cytosol] + S-glutathionyl-ethacrynic acid [extracellular]
   Genes: ABCC5
   MetaNetX MNXR105503 Closed in the default model.

3600. MAR05987
   Fe2+ [extracellular] + H+ [extracellular] -> Fe2+ [cytosol] + H+ [cytosol]
   Genes: SLC11A1 or SLC11A2 or SLC40A1
   Evidence: PMID 14530970
   Rhea 29581, 29579; MetaNetX MNXR99505

3601. MAR09197
   Fe2+ [cytosol] -> Fe2+ [extracellular]
   Genes: SLC40A1
   Rhea 28487, 28486

3602. MAR05420
   Fe2+ [cytosol] -> Fe2+ [mitochondria]
   Genes: SLC25A37 or SLC25A28
   MetaNetX MNXR99501

3603. Transport of Iron (Fe2+), Mitochondrial
   Fe2+ [cytosol] + H+ [inner mitochondria] -> Fe2+ [mitochondria] + H+ [mitochondria]
   Evidence: PMID 10383398, 12755454
   MetaNetX MNXR99501 Closed in the default model.

3604. MAR05989
   H+ [extracellular] + zinc [extracellular] -> H+ [cytosol] + zinc [cytosol]
   Genes: SLC7A6 or SLC39A14 or SLC11A2 or SLC39A8 or SLC39A5 or SLC39A6 or SLC39A3 or SLC39A1 or SLC39A4 or SLC39A2 or SLC39A10
   Evidence: PMID 14530970
   MetaNetX MNXR105981 Closed in the default model.

3605. MAR06370
   zinc [cytosol] -> zinc [extracellular]
   Genes: SLC30A1
   Evidence: PMID 12748859
   MetaNetX MNXR105280 Closed in the default model.

3606. MAR06059
   H+ [extracellular] + thiamin [extracellular] -> H+ [cytosol] + thiamin [cytosol]
   Genes: SLC19A2 or SLC19A3
   Evidence: PMID 14770311
   MetaNetX MNXR104829 Closed in the default model.

3607. Transport of Thiamine
   ATP [cytosol] + H2O [cytosol] + thiamin [cytosol] -> ADP [cytosol] + H+ [cytosol] + Pi [cytosol] + thiamin [extracellular]
   Evidence: PMID 10964259, 8254515
   MetaNetX MNXR104816 Closed in the default model.

3608. Thiamine Transprot (Passive - Red Blood Cell)
   thiamin [extracellular] -> thiamin [cytosol]
   Evidence: PMID 21749716
   MetaNetX MNXR104831 Closed in the default model.

3609. Thiamine Transport in via Proton Antiport
   H+ [cytosol] + thiamin [extracellular] <-> H+ [extracellular] + thiamin [cytosol]
   Genes: SLC19A2 or SLC19A3
   MetaNetX MNXR104829

3610. MAR06185
   HCO3- [cytosol] + prostaglandin D2 [extracellular] + S-glutathionyl-2-4-dinitrobenzene [cytosol] -> HCO3- [extracellular] + prostaglandin D2 [cytosol] + S-glutathionyl-2-4-dinitrobenzene [extracellular]
   Genes: SLCO1B1
   Evidence: PMID 14579113, 11076396
   MetaNetX MNXR106176 Closed in the default model.

3611. MAR06186
   HCO3- [cytosol] + prostaglandin D2 [extracellular] + S-glutathionyl-ethacrynic acid [cytosol] -> HCO3- [extracellular] + prostaglandin D2 [cytosol] + S-glutathionyl-ethacrynic acid [extracellular]
   Genes: SLCO1B1
   Evidence: PMID 14579113, 11076396
   MetaNetX MNXR106177 Closed in the default model.

3612. MAR06200
   HCO3- [cytosol] + prostaglandin F2alpha [extracellular] + S-glutathionyl-2-4-dinitrobenzene [cytosol] -> HCO3- [extracellular] + prostaglandin F2alpha [cytosol] + S-glutathionyl-2-4-dinitrobenzene [extracellular]
   Genes: SLCO1B1
   Evidence: PMID 14579113, 11076396
   MetaNetX MNXR106191 Closed in the default model.

3613. MAR06201
   HCO3- [cytosol] + prostaglandin F2alpha [extracellular] + S-glutathionyl-ethacrynic acid [cytosol] -> HCO3- [extracellular] + prostaglandin F2alpha [cytosol] + S-glutathionyl-ethacrynic acid [extracellular]
   Genes: SLCO1B1
   Evidence: PMID 14579113, 11076396
   MetaNetX MNXR106192 Closed in the default model.

3614. MAR06354
   deoxyinosine [extracellular] + Na+ [extracellular] -> deoxyinosine [cytosol] + Na+ [cytosol]
   Genes: SLC28A2 or SLC28A3
   Evidence: PMID 12856181, 10772724
   MetaNetX MNXR106296 Closed in the default model.

3615. MAR06369
   deoxyinosine [cytosol] -> deoxyinosine [extracellular]
   Genes: SLC29A1 or SLC29A2
   Evidence: PMID 12838422, 12006583, 14747464, 16595656, 17187757, 17279066, 7479738
   MetaNetX MNXR97466 Closed in the default model.

3616. MAR06365
   deoxyinosine [extracellular] + 2 Na+ [extracellular] -> deoxyinosine [cytosol] + 2 Na+ [cytosol]
   Genes: SLC28A3
   Evidence: PMID 12856181 Closed in the default model.

3617. MAR06991
   nitrite [cytosol] <-> nitrite [extracellular]
   Rhea 28986, 28983

3618. Nitrite Dioxide Transport, Assumed Diffusion
   H+ [extracellular] + nitrite [extracellular] -> H+ [cytosol] + nitrite [cytosol]
   Rhea 28982, 28979; MetaNetX MNXR101984 Closed in the default model.

3619. MAR07629, EC 3.6.3.8
   ATP [cytosol] + 2 Ca2+ [cytosol] + H2O [cytosol] -> ADP [cytosol] + 2 Ca2+ [extracellular] + H+ [cytosol] + Pi [cytosol]
   Genes: ATP2C1 or ATP2B4 or ATP2C2 or ATP2B3 or ATP2B1 or ATP2A3 or ATP2B2 or ATP2A2 or ATP2A1
   MetaNetX MNXR96438 Closed in the default model.

3620. Na+/Ca2+-NH4+ Antiport
   Ca2+ [extracellular] + 4 Na+ [cytosol] + NH4+ [extracellular] -> Ca2+ [cytosol] + 4 Na+ [extracellular] + NH4+ [cytosol]
   Genes: SLC24A1 or SLC24A2
   Evidence: PMID 10484410, 10662833, 11294880, 12379639, 14770312, 9478004
   MetaNetX MNXR101921 Closed in the default model.

3621. MAR07630
   Ca2+ [cytosol] + 3 Na+ [extracellular] -> Ca2+ [extracellular] + 3 Na+ [cytosol]
   Genes: SLC8A3 or SLC8A2 or SLC8A1
   MetaNetX MNXR96461 Closed in the default model.

3622. Calcium (Ca+2) Transport via Diffusion (Extracellular to Cytosol)
   Ca2+ [extracellular] <-> Ca2+ [cytosol]
   Evidence: PMID 21749716
   MetaNetX MNXR96436

3623. MAR07631
   Ca2+ [cytosol] + K+ [cytosol] + 4 Na+ [extracellular] -> Ca2+ [extracellular] + K+ [extracellular] + 4 Na+ [cytosol]
   Genes: SLC24A1 or SLC24A4 or SLC24A2 or SLC24A3 or SLC24A5
   MetaNetX MNXR101920 Closed in the default model.

3624. MAR07632
   Ca2+ [cytosol] + 4 Na+ [extracellular] + NH3 [cytosol] -> Ca2+ [extracellular] + 4 Na+ [cytosol] + NH3 [extracellular]
   Genes: SLC24A1 or SLC24A2
   MetaNetX MNXR101921 Closed in the default model.

3625. Ca ATPase, EC 3.6.3.6
   ATP [cytosol] + Ca2+ [cytosol] + H2O [cytosol] -> ADP [cytosol] + Ca2+ [extracellular] + H+ [extracellular] + Pi [cytosol]
   Genes: ATP2B4 or ATP2B3 or ATP2B1 or ATP2B2
   Evidence: PMID 7876199, 8396145
   MetaNetX MNXR96438

3626. Transport of Homocarnosine
   Ca2+ [cytosol] + H+ [extracellular] + homocarnosine [cytosol] -> Ca2+ [extracellular] + H+ [cytosol] + homocarnosine [extracellular]
   Evidence: PMID 24514908 Closed in the default model.

3627. MAR07639
   D-aspartate [extracellular] + H+ [extracellular] + K+ [cytosol] + 3 Na+ [extracellular] -> D-aspartate [cytosol] + H+ [cytosol] + K+ [extracellular] + 3 Na+ [cytosol]
   Genes: SLC1A3 or SLC1A6 or SLC1A1 or SLC1A2 or SLC1A7
   MetaNetX MNXR96082 Closed in the default model.

3628. MAR07640
   D-aspartate [cytosol] <-> D-aspartate [peroxisome]
   MetaNetX MNXR96081

3629. D-Aspartate Transport, Extracellular
   D-aspartate [cytosol] <-> D-aspartate [extracellular]
   MetaNetX MNXR96081

3630. MAR07650
   ATP [cytosol] + estradiol-17beta 3-glucuronide [cytosol] + H2O [cytosol] -> ADP [cytosol] + estradiol-17beta 3-glucuronide [extracellular] + H+ [cytosol] + Pi [cytosol]
   Genes: ABCC4
   MetaNetX MNXR97953

3631. MAR07651
   estradiol-17beta 3-glucuronide [extracellular] + HCO3- [cytosol] -> estradiol-17beta 3-glucuronide [cytosol] + HCO3- [extracellular]
   Genes: SLCO1A2 or SLCO4A1 or SLCO1B3 or SLCO1B1 or SLCO1C1
   MetaNetX MNXR97952 Closed in the default model.

3632. MAR07649
   estradiol-17beta 3-glucuronide [cytosol] <-> estradiol-17beta 3-glucuronide [endoplasmic reticulum]
   Genes: SLCO1A2 or SLCO4A1 or SLCO1B3 or SLCO1B1 or SLCO1C1
   MetaNetX MNXR97954

3633. 17Beta-Estradiol 3-Glucosiduronic Acid Transport by ABCa8
   ATP [cytosol] + estradiol-17beta 3-glucuronide [extracellular] + H2O [cytosol] -> ADP [cytosol] + estradiol-17beta 3-glucuronide [cytosol] + H+ [cytosol] + Pi [cytosol]
   Genes: ABCA8 Closed in the default model.

3634. MAR07666
   biotin [extracellular] + H+ [extracellular] -> biotin [cytosol] + H+ [cytosol]
   Genes: SLC16A1
   MetaNetX MNXR96334

3635. MAR07665
   biotin [cytosol] -> biotin [nucleus]
   Rhea 28461, 28458; MetaNetX MNXR96333 Closed in the default model.

3636. Release of Biotin Across the Basolatral Membrane
   biotin [cytosol] -> biotin [extracellular]
   Evidence: PMID 1953660, 21749321
   Rhea 28459, 28458; MetaNetX MNXR96333

3637. MAR07667
   ATP [cytosol] + biotin [extracellular] + H2O [cytosol] + 2 Na+ [extracellular] -> ADP [cytosol] + biotin [cytosol] + H+ [cytosol] + 2 Na+ [cytosol] + Pi [cytosol]
   Genes: SLC5A6
   MetaNetX MNXR96336

3638. MAR09609
   biotin [extracellular] + 2 Na+ [extracellular] -> biotin [cytosol] + 2 Na+ [cytosol]
   Genes: SLC5A6

3639. Biotin Transport via Sodium Symport
   ATP [cytosol] + biotin [extracellular] + H2O [cytosol] + Na+ [extracellular] -> ADP [cytosol] + biotin [cytosol] + H+ [cytosol] + Na+ [cytosol] + Pi [cytosol]
   Genes: SLC5A6
   Evidence: PMID 10329687, 10334869, 12646417, 15561972, 9516450
   MetaNetX MNXR96336

3640. Biotin Uptake (Antiport)
   biotin [extracellular] + H+ [cytosol] -> biotin [cytosol] + H+ [extracellular]
   Genes: SLC19A3
   Evidence: PMID 14770311, 15623830
   MetaNetX MNXR96337 Closed in the default model.

3641. MAR08015
   vitamin D3 [cytosol] -> vitamin D3 [extracellular]
   MetaNetX MNXR105203

3642. MAR08076
   2 HCO3- [cytosol] + Na+ [cytosol] -> 2 HCO3- [extracellular] + Na+ [extracellular]
   Genes: SLC4A7 or SLC4A4 or SLC4A9 or SLC4A5
   MetaNetX MNXR94798 Closed in the default model.

3643. MAR08077
   3 HCO3- [cytosol] + Na+ [cytosol] -> 3 HCO3- [extracellular] + Na+ [extracellular]
   Genes: SLC4A7 or SLC4A4 or SLC4A9 or SLC4A5
   MetaNetX MNXR94894 Closed in the default model.

3644. MAR08364
   acetone [extracellular] + H+ [extracellular] -> acetone [cytosol] + H+ [cytosol]
   Genes: SLC16A7 or SLC16A3 or SLC16A1
   MetaNetX MNXR95230

3645. MAR08365
   acetone [cytosol] + H+ [inner mitochondria] -> acetone [mitochondria] + H+ [mitochondria]
   Genes: SLC16A1
   MetaNetX MNXR95230

3646. Free Diffusion
   acetone [mitochondria] -> acetone [extracellular]
   Evidence: PMID 4358819

3647. MAR08635
   bilirubin [extracellular] + HCO3- [cytosol] -> bilirubin [cytosol] + HCO3- [extracellular]
   Genes: SLCO1B1
   MetaNetX MNXR96261 Closed in the default model.

3648. MAR08922
   2 ATP [cytosol] + 2 H2O [cytosol] + 3 L-metanephrine [cytosol] -> 2 ADP [cytosol] + 2 H+ [cytosol] + 3 L-metanephrine [extracellular] + 2 Pi [cytosol]
   MetaNetX MNXR101465 Closed in the default model.

3649. Transport of Metanephrine
   L-metanephrine [extracellular] <-> L-metanephrine [cytosol]
   Evidence: PMID 24870542

3650. Metanephrine Secretion via Secretory Vesicle (ATP Driven), EC 1.1.1.37
   ATP [cytosol] + H2O [cytosol] + L-metanephrine [cytosol] -> ADP [cytosol] + H+ [cytosol] + L-metanephrine [extracellular] + Pi [cytosol]
   MetaNetX MNXR101465 Closed in the default model.

3651. MAR08923
   ATP [cytosol] + H2O [cytosol] + phylloquinone [extracellular] -> ADP [cytosol] + H+ [cytosol] + phylloquinone [cytosol] + Pi [cytosol]
   MetaNetX MNXR102652 Closed in the default model.

3652. Transport of Vitamin K into Lymph
   phylloquinone [cytosol] -> phylloquinone [extracellular]
   Evidence: PMID 18841274
   MetaNetX MNXR105205 Closed in the default model.

3653. MAR08929
   D-proline [extracellular] + H+ [extracellular] -> D-proline [cytosol] + H+ [cytosol]
   Genes: SLC36A1
   MetaNetX MNXR103188 Closed in the default model.

3654. D-Proline Transport, Extracellular
   D-proline [cytosol] -> D-proline [extracellular]
   MetaNetX MNXR103209 Closed in the default model.

3655. MAR08932
   HCO3- [cytosol] + prostaglandin D2 [extracellular] -> HCO3- [extracellular] + prostaglandin D2 [cytosol]
   Genes: SLCO2A1
   MetaNetX MNXR103198 Closed in the default model.

3656. MAR09178
   etiocholanolone [cytosol] <-> etiocholanolone [extracellular]

3657. MAR09180
   D-ornithine [cytosol] <-> D-ornithine [extracellular]

3658. MAR09195
   creatinine [cytosol] <-> creatinine [extracellular]
   Genes: SLC22A2

3659. MAR09619
   creatinine [extracellular] + H+ [extracellular] -> creatinine [cytosol] + H+ [cytosol]
   Genes: SLC47A1 or SLC47A2 Closed in the default model.

3660. MAR09649
   coproporphyrin I [cytosol] <-> coproporphyrin I [extracellular]

3661. Transport by OATP1B Carriers into Extracellular Space
   coproporphyrin I [extracellular] + HCO3- [cytosol] -> coproporphyrin I [cytosol] + HCO3- [extracellular]
   Genes: SLCO1B3 or SLCO1B1
   Evidence: PMID 26383540 Closed in the default model.

3662. Transport by Atb Binding Cassette Transporter ABCc2 into Extracellular Space, EC 3.6.3.44
   ATP [cytosol] + coproporphyrin I [cytosol] + H2O [cytosol] -> ADP [cytosol] + coproporphyrin I [extracellular] + H+ [cytosol] + Pi [cytosol]
   Genes: ABCC2
   Evidence: PMID 19656454 Closed in the default model.

3663. MAR09650
   coproporphyrin III [cytosol] <-> coproporphyrin III [extracellular]

3664. Transport by OATP1B Carriers into Extracellular Space, EC 3.6.3.44
   coproporphyrin III [extracellular] + HCO3- [cytosol] -> coproporphyrin III [cytosol] + HCO3- [extracellular]
   Genes: SLCO1B3 or SLCO1B1 or SLCO2B1
   Evidence: PMID 26383540 Closed in the default model.

3665. Transport by Atb Binding Cassette Transporter ABCc2 into Extracellular Space
   ATP [cytosol] + coproporphyrin III [cytosol] + H2O [cytosol] -> ADP [cytosol] + coproporphyrin III [extracellular] + H+ [cytosol] + Pi [cytosol]
   Genes: ABCC2 or ABCB6
   Evidence: PMID 19656454, 25573285 Closed in the default model.

3666. MAR02116
   vitamin D3 [cytosol] + H+ [inner mitochondria] -> H+ [mitochondria] + vitamin D3 [mitochondria]
   Genes: FOSL1 Closed in the default model.

3667. Vitamin D3 Transport from Mitochondria
   vitamin D3 [mitochondria] -> vitamin D3 [cytosol]
   MetaNetX MNXR105203 Closed in the default model.

3668. Vitamin D3 Transport in Mitochondria
   vitamin D3 [cytosol] -> vitamin D3 [mitochondria]
   MetaNetX MNXR105203 Closed in the default model.

3669. MAR02127
   calcitriol [cytosol] <-> calcitriol [mitochondria]

3670. MAR02141, EC 1.14.13.126
   calcitriol + H+ + NADPH + O2 -> calcitetrol + H2O + NADP+  (mitochondria)
   Genes: CYP24A1
   KEGG R09515

3671. MAR04743
   5-aminolevulinate [cytosol] -> 5-aminolevulinate [mitochondria]
   Rhea 64819, 64816; MetaNetX MNXR95062 Closed in the default model.

3672. MAR06332
   ATP [mitochondria] + dADP [cytosol] -> ATP [cytosol] + dADP [mitochondria]
   Genes: SLC25A19
   Evidence: PMID 14598172
   MetaNetX MNXR97631 Closed in the default model.

3673. MAR07804
   dADP [mitochondria] + dCDP [cytosol] -> dADP [cytosol] + dCDP [mitochondria]
   Genes: SLC25A19
   MetaNetX MNXR97628 Closed in the default model.

3674. MAR06335
   ADP [mitochondria] + dADP [cytosol] -> ADP [cytosol] + dADP [mitochondria]
   Genes: SLC25A19
   Evidence: PMID 14598172
   MetaNetX MNXR97630 Closed in the default model.

3675. MAR07806
   dADP [mitochondria] + dGDP [cytosol] -> dADP [cytosol] + dGDP [mitochondria]
   Genes: SLC25A19
   MetaNetX MNXR97629 Closed in the default model.

3676. MAR07812
   dADP [cytosol] + dUDP [mitochondria] -> dADP [mitochondria] + dUDP [cytosol]
   Genes: SLC25A19
   MetaNetX MNXR97634 Closed in the default model.

3677. MAR07820
   dADP [cytosol] + dTDP [mitochondria] <-> dADP [mitochondria] + dTDP [cytosol]
   Genes: SLC25A19
   MetaNetX MNXR97642

3678. MAR07831
   dADP [mitochondria] + dUTP [cytosol] -> dADP [cytosol] + dUTP [mitochondria]
   Genes: SLC25A19
   MetaNetX MNXR97653 Closed in the default model.

3679. MAR07838
   dADP [mitochondria] + dTTP [cytosol] -> dADP [cytosol] + dTTP [mitochondria]
   Genes: SLC25A19
   MetaNetX MNXR97662 Closed in the default model.

3680. MAR07844
   dADP [mitochondria] + dCTP [cytosol] -> dADP [cytosol] + dCTP [mitochondria]
   Genes: SLC25A19
   MetaNetX MNXR97667 Closed in the default model.

3681. MAR07847
   dADP [mitochondria] + dGTP [cytosol] -> dADP [cytosol] + dGTP [mitochondria]
   Genes: SLC25A19
   MetaNetX MNXR97672 Closed in the default model.

3682. MAR07854
   dADP [mitochondria] + dATP [cytosol] -> dADP [cytosol] + dATP [mitochondria]
   Genes: SLC25A19
   MetaNetX MNXR97175 Closed in the default model.

3683. MAR07808
   dTDP [cytosol] + dUDP [mitochondria] -> dTDP [mitochondria] + dUDP [cytosol]
   Genes: SLC25A19
   MetaNetX MNXR97632 Closed in the default model.

3684. MAR07818
   dGDP [cytosol] + dTDP [mitochondria] -> dGDP [mitochondria] + dTDP [cytosol]
   Genes: SLC25A19
   MetaNetX MNXR97641 Closed in the default model.

3685. MAR07829
   dGDP [mitochondria] + dUTP [cytosol] -> dGDP [cytosol] + dUTP [mitochondria]
   Genes: SLC25A19
   MetaNetX MNXR97651 Closed in the default model.

3686. MAR06333
   ATP [mitochondria] + dGDP [cytosol] -> ATP [cytosol] + dGDP [mitochondria]
   Genes: SLC25A19
   Evidence: PMID 14598172
   MetaNetX MNXR97648 Closed in the default model.

3687. MAR07837
   dGDP [mitochondria] + dTTP [cytosol] -> dGDP [cytosol] + dTTP [mitochondria]
   Genes: SLC25A19
   MetaNetX MNXR97661 Closed in the default model.

3688. MAR06336
   ADP [mitochondria] + dGDP [cytosol] -> ADP [cytosol] + dGDP [mitochondria]
   Genes: SLC25A19
   Evidence: PMID 14598172
   MetaNetX MNXR106294 Closed in the default model.

3689. MAR07843
   dCTP [cytosol] + dGDP [mitochondria] -> dCTP [mitochondria] + dGDP [cytosol]
   Genes: SLC25A19
   MetaNetX MNXR97666 Closed in the default model.

3690. MAR07810
   dGDP [cytosol] + dUDP [mitochondria] -> dGDP [mitochondria] + dUDP [cytosol]
   Genes: SLC25A19
   MetaNetX MNXR97633 Closed in the default model.

3691. MAR07851
   dGDP [mitochondria] + dGTP [cytosol] -> dGDP [cytosol] + dGTP [mitochondria]
   Genes: SLC25A19
   MetaNetX MNXR97327 Closed in the default model.

3692. MAR07824
   dCDP [mitochondria] + dGDP [cytosol] -> dCDP [cytosol] + dGDP [mitochondria]
   Genes: SLC25A19
   MetaNetX MNXR97644 Closed in the default model.

3693. MAR07814
   dCDP [cytosol] + dUDP [mitochondria] -> dCDP [mitochondria] + dUDP [cytosol]
   Genes: SLC25A19
   MetaNetX MNXR97635 Closed in the default model.

3694. MAR07830
   dATP [cytosol] + dCDP [mitochondria] -> dATP [mitochondria] + dCDP [cytosol]
   Genes: SLC25A19
   MetaNetX MNXR97652 Closed in the default model.

3695. MAR07822
   dCDP [cytosol] + dTDP [mitochondria] -> dCDP [mitochondria] + dTDP [cytosol]
   Genes: SLC25A19
   MetaNetX MNXR97643 Closed in the default model.

3696. MAR07832
   dCDP [mitochondria] + dUTP [cytosol] -> dCDP [cytosol] + dUTP [mitochondria]
   Genes: SLC25A19
   MetaNetX MNXR97654 Closed in the default model.

3697. MAR07825
   ADP [mitochondria] + dCDP [cytosol] -> ADP [cytosol] + dCDP [mitochondria]
   Genes: SLC25A19
   MetaNetX MNXR97646 Closed in the default model.

3698. MAR07840
   dCDP [mitochondria] + dTTP [cytosol] -> dCDP [cytosol] + dTTP [mitochondria]
   Genes: SLC25A19
   MetaNetX MNXR97664 Closed in the default model.

3699. MAR07826
   ATP [mitochondria] + dCDP [cytosol] -> ATP [cytosol] + dCDP [mitochondria]
   Genes: SLC25A19
   MetaNetX MNXR97647 Closed in the default model.

3700. MAR07841
   dCDP [mitochondria] + dCTP [cytosol] -> dCDP [cytosol] + dCTP [mitochondria]
   Genes: SLC25A19
   MetaNetX MNXR97204 Closed in the default model.

3701. MAR07852
   dCDP [mitochondria] + dGTP [cytosol] -> dCDP [cytosol] + dGTP [mitochondria]
   Genes: SLC25A19
   MetaNetX MNXR97676 Closed in the default model.

3702. MAR07815
   ATP [mitochondria] + dTDP [cytosol] -> ATP [cytosol] + dTDP [mitochondria]
   Genes: SLC25A19
   MetaNetX MNXR97639 Closed in the default model.

3703. MAR07827
   dTDP [mitochondria] + dUTP [cytosol] -> dTDP [cytosol] + dUTP [mitochondria]
   Genes: SLC25A19
   MetaNetX MNXR97649 Closed in the default model.

3704. MAR07816
   ADP [mitochondria] + dTDP [cytosol] -> ADP [cytosol] + dTDP [mitochondria]
   Genes: SLC25A19
   MetaNetX MNXR97640 Closed in the default model.

3705. MAR07836
   dTDP [mitochondria] + dTTP [cytosol] -> dTDP [cytosol] + dTTP [mitochondria]
   Genes: SLC25A19
   MetaNetX MNXR97660 Closed in the default model.

3706. MAR07856
   dTDP [cytosol] -> dTDP [nucleus]
   MetaNetX MNXR97803 Closed in the default model.

3707. MAR07848
   dATP [cytosol] + dTDP [mitochondria] -> dATP [mitochondria] + dTDP [cytosol]
   Genes: SLC25A19
   MetaNetX MNXR97673 Closed in the default model.

3708. MAR07850
   dGTP [cytosol] + dTDP [mitochondria] -> dGTP [mitochondria] + dTDP [cytosol]
   Genes: SLC25A19
   MetaNetX MNXR97675 Closed in the default model.

3709. MAR06334
   ATP [mitochondria] + dUDP [cytosol] -> ATP [cytosol] + dUDP [mitochondria]
   Genes: SLC25A19
   Evidence: PMID 14598172
   MetaNetX MNXR97637 Closed in the default model.

3710. MAR07828
   dUDP [mitochondria] + dUTP [cytosol] -> dUDP [cytosol] + dUTP [mitochondria]
   Genes: SLC25A19
   MetaNetX MNXR97650 Closed in the default model.

3711. MAR06337
   ADP [mitochondria] + dUDP [cytosol] -> ADP [cytosol] + dUDP [mitochondria]
   Genes: SLC25A19
   Evidence: PMID 14598172
   MetaNetX MNXR97636 Closed in the default model.

3712. MAR07835
   dTTP [cytosol] + dUDP [mitochondria] -> dTTP [mitochondria] + dUDP [cytosol]
   Genes: SLC25A19
   MetaNetX MNXR97659 Closed in the default model.

3713. MAR07858
   dUDP [cytosol] -> dUDP [nucleus]
   MetaNetX MNXR97812 Closed in the default model.

3714. MAR07839
   dATP [cytosol] + dUDP [mitochondria] -> dATP [mitochondria] + dUDP [cytosol]
   Genes: SLC25A19
   MetaNetX MNXR97663 Closed in the default model.

3715. MAR07842
   dCTP [cytosol] + dUDP [mitochondria] -> dCTP [mitochondria] + dUDP [cytosol]
   Genes: SLC25A19
   MetaNetX MNXR97665 Closed in the default model.

3716. MAR07849
   dGTP [cytosol] + dUDP [mitochondria] -> dGTP [mitochondria] + dUDP [cytosol]
   Genes: SLC25A19
   MetaNetX MNXR97674 Closed in the default model.

3717. MAR07853
   dATP [cytosol] + dGDP [mitochondria] -> dATP [mitochondria] + dGDP [cytosol]
   Genes: SLC25A19
   MetaNetX MNXR97677 Closed in the default model.

3718. MAR09179
   D-ornithine [cytosol] <-> D-ornithine [peroxisome]

3719. Transport of Ornithine, Peroxisomal
   D-ornithine [peroxisome] + H+ [cytosol] -> D-ornithine [cytosol] + H+ [peroxisome]
   Evidence: PMID 12807890 Closed in the default model.

3720. Transport of Ornithine, Extracellular Space
   D-ornithine [cytosol] + H+ [extracellular] -> D-ornithine [extracellular] + H+ [cytosol]
   Evidence: PMID 12807890 Closed in the default model.

3721. MAR05424
   N-acetylneuraminate [cytosol] <-> N-acetylneuraminate [nucleus]
   Rhea 28994, 28991; MetaNetX MNXR95292

3722. MAR08828
   PI pool [cytosol] <-> PI pool [nucleus]
   MetaNetX MNXR102336

3723. MAR08894
   GMP [cytosol] -> GMP [nucleus]
   MetaNetX MNXR100386 Closed in the default model.

3724. MAR07196
   H+ [cytosol] + N-acetylneuraminate [cytosol] <-> H+ [lysosome] + N-acetylneuraminate [lysosome]
   Genes: SLC17A5
   Rhea 28990, 28987; MetaNetX MNXR95291

3725. MAR07727
   GMP [cytosol] <-> GMP [lysosome]

3726. MAR07331
   GMP [cytosol] <-> GMP [Golgi apparatus]
   MetaNetX MNXR100386

3727. MAR07733
   GDP-L-fucose [cytosol] + GMP [Golgi apparatus] <-> GDP-L-fucose [Golgi apparatus] + GMP [cytosol]
   Genes: SLC35C1
   MetaNetX MNXR100089

3728. MAR00020
   cholesterol-ester pool [cytosol] -> cholesterol-ester pool [endoplasmic reticulum] Closed in the default model.

3729. MAR00466
   PS-LD pool [cytosol] -> PS-LD pool [endoplasmic reticulum]
   MetaNetX MNXR103316 Closed in the default model.

3730. MAR00467
   PI pool [cytosol] -> PI pool [endoplasmic reticulum] Closed in the default model.

3731. MAR01672
   7alpha-hydroxycholest-4-en-3-one [cytosol] <-> 7alpha-hydroxycholest-4-en-3-one [endoplasmic reticulum]
   Evidence: PMID 12543708
   MetaNetX MNXR105234

3732. Active Transport
   7alpha-hydroxycholest-4-en-3-one [endoplasmic reticulum] + ATP [endoplasmic reticulum] + H2O [endoplasmic reticulum] -> 7alpha-hydroxycholest-4-en-3-one [cytosol] + ADP [endoplasmic reticulum] + H+ [endoplasmic reticulum] + Pi [endoplasmic reticulum]
   Evidence: PMID 12543708
   MetaNetX MNXR105427 Closed in the default model.

3733. Transport of 7Alpha-Hydroxycholest-4-En-3-One, Active Transport
   7alpha-hydroxycholest-4-en-3-one [cytosol] + ATP [cytosol] + H2O [cytosol] -> ADP [cytosol] + H+ [cytosol] + Pi [cytosol] + 7alpha-hydroxycholest-4-en-3-one [extracellular]
   Genes: ABCB11 or ABCC3 or ABCC11
   Evidence: PMID 19498215 Closed in the default model.

3734. Transport of 7Alpha-Hydroxycholest-4-En-3-One, Sodium Symport
   7alpha-hydroxycholest-4-en-3-one [cytosol] + Na+ [cytosol] <-> Na+ [extracellular] + 7alpha-hydroxycholest-4-en-3-one [extracellular]
   Genes: SLC10A1
   Evidence: PMID 19498215

3735. MAR05203
   apoB100 [cytosol] -> apoB100 [endoplasmic reticulum]
   Evidence: PMID 12006608 Closed in the default model.

3736. MAR05211
   apoE [cytosol] -> apoE [endoplasmic reticulum]
   Evidence: PMID 12006608 Closed in the default model.

3737. MAR09177
   etiocholanolone [cytosol] <-> etiocholanolone [endoplasmic reticulum]

3738. Transport of 3Alpha-Hydroxy-5Beta-Androstan-17-One, Endoplasmatic Reticulum
   ATP [cytosol] + etiocholanolone [endoplasmic reticulum] + H2O [cytosol] -> ADP [cytosol] + etiocholanolone [cytosol] + H+ [cytosol] + Pi [cytosol]
   Evidence: PMID 15290871 Closed in the default model.

3739. Transport of 3Alpha-Hydroxy-5Beta-Androstan-17-One, Extracellular
   ATP [cytosol] + etiocholanolone [cytosol] + H2O [cytosol] -> ADP [cytosol] + etiocholanolone [extracellular] + H+ [cytosol] + Pi [cytosol]
   Genes: ABCB1
   Evidence: PMID 15290871 Closed in the default model.

3740. Transport of Pristanoyl Coenzyme A, Peroxisomal
   Pristanoyl Coenzyme A [peroxisome] -> Pristanoyl Coenzyme A [cytosol]
   MetaNetX MNXR103184 Closed in the default model.

3741. Transport of Pristanoylcoa from Cytosol to Peroxisomes.
   ATP [cytosol] + H2O [cytosol] + Pristanoyl Coenzyme A [cytosol] -> ADP [cytosol] + H+ [cytosol] + Pi [cytosol] + Pristanoyl Coenzyme A [peroxisome]
   Genes: ABCD3
   Evidence: PMID 11356164
   MetaNetX MNXR103183

3742. Phosphatidylserine Flippase
   ATP [cytosol] + H2O [cytosol] + PS-LD pool [extracellular] -> ADP [cytosol] + H+ [cytosol] + Pi [cytosol] + PS-LD pool [cytosol]
   Genes: ATP8A1 or ATP10A
   Evidence: PMID 10198212, 10856717, 11353404
   MetaNetX MNXR103247 Closed in the default model.

3743. Phosphatidylserine Flippase
   ATP [cytosol] + H2O [cytosol] + PS-LD pool [cytosol] -> ADP [cytosol] + H+ [cytosol] + Pi [cytosol] + PS-LD pool [mitochondria]
   Genes: ATP8A1 or ATP10A
   Evidence: PMID 10198212, 10856717, 11353404
   MetaNetX MNXR103249

3744. Transport of Phosphatidylserine, EC 2.7.8.8
   PS-LD pool [extracellular] <-> PS-LD pool [cytosol]
   MetaNetX MNXR103316

3745. Phosphatidylserine Transport by ABCa1
   ATP [cytosol] + H2O [cytosol] + PS-LD pool [cytosol] -> ADP [cytosol] + H+ [cytosol] + Pi [cytosol] + PS-LD pool [extracellular]
   Genes: ABCA1 Closed in the default model.

3746. Cholesterol Ester Transporter
   cholesterol-ester pool [extracellular] <-> cholesterol-ester pool [cytosol]
   Evidence: PMID 12840657
   MetaNetX MNXR105236

3747. Transport of Cholesterol Ester
   cholesterol-ester pool [cytosol] -> cholesterol-ester pool [extracellular] Closed in the default model.

3748. Free Diffusion
   HCO3- [cytosol] -> HCO3- [mitochondria]
   Evidence: PMID 911815
   Rhea 28698, 28695; MetaNetX MNXR100484 Closed in the default model.

3749. Release of B12 by SIMPle Diffusion
   cobamide-coenzyme [cytosol] -> cobamide-coenzyme [extracellular]
   MetaNetX MNXR96480 Closed in the default model.

3750. Transport of Adenosylcobalamin into the Intestine
   cobamide-coenzyme [extracellular] -> cobamide-coenzyme [cytosol]
   Genes: CUBN and CBLIF and AMN
   Evidence: PMID 19832808 Closed in the default model.

3751. Transport of Glycylproline by the Apical Pept1 Amino Acid Transporters
   H+ [extracellular] + Glycylproline [extracellular] -> H+ [cytosol] + Glycylproline [cytosol]
   Genes: SLC15A1
   Evidence: PMID 7858848, 14965252, 14977407, 10330047
   MetaNetX MNXR100359 Closed in the default model.

3752. Transport of Glycylproline
   Glycylproline [cytosol] <-> Glycylproline [extracellular]
   Evidence: PMID 24870542

3753. Transport of Leucylleucine by the Apical Pept1 Amino Acid Transporters
   H+ [extracellular] + Leucylleucine [extracellular] -> H+ [cytosol] + Leucylleucine [cytosol]
   Genes: SLC15A1
   Evidence: PMID 7858848, 14965252, 14977407, 10330047
   MetaNetX MNXR101051 Closed in the default model.

3754. Transport of Leucylleucine, Reversible
   Leucylleucine [cytosol] <-> Leucylleucine [extracellular]
   Evidence: PMID 24870542

3755. Transport of Prolylglycine by the Apical Pept1 Amino Acid Transporters
   H+ [extracellular] + L-Prolinylglycine [extracellular] -> H+ [cytosol] + L-Prolinylglycine [cytosol]
   Genes: SLC15A1
   Evidence: PMID 7858848, 14965252, 14977407, 10330047
   MetaNetX MNXR103189 Closed in the default model.

3756. Transport of Prolylglycine
   L-Prolinylglycine [cytosol] <-> L-Prolinylglycine [extracellular]
   Evidence: PMID 24870542

3757. Vitamin Transport by ABCa4
   ATP [cytosol] + H2O [cytosol] + retinal [extracellular] -> ADP [cytosol] + H+ [cytosol] + Pi [cytosol] + retinal [cytosol]
   Genes: ABCA4 Closed in the default model.

3758. Transport of Retinal
   retinal [cytosol] <-> retinal [extracellular]
   Evidence: PMID 24870542

3759. Transport of O-Propanoylcarnitine
   Na+ [cytosol] + O-propanoylcarnitine [cytosol] -> Na+ [extracellular] + O-propanoylcarnitine [extracellular]
   Genes: SLC22A5

3760. Transport of O-Propanoylcarnitine
   O-propanoylcarnitine [extracellular] -> O-propanoylcarnitine [cytosol] Closed in the default model.

3761. Transport of O-Propanoylcarnitine, Sodium Symport
   O-propanoylcarnitine [cytosol] -> O-propanoylcarnitine [extracellular] Closed in the default model.

3762. Transport of 6Z,9Z-Octadecadienoylcarnitine
   (6Z,9Z)-octadecadienoylcarnitine [cytosol] + Na+ [cytosol] -> Na+ [extracellular] + (6Z,9Z)-octadecadienoylcarnitine [extracellular]
   Genes: SLC22A5 Closed in the default model.

3763. Transport of 6Z,9Z-Octadecadienoylcarnitine
   (6Z,9Z)-octadecadienoylcarnitine [extracellular] <-> (6Z,9Z)-octadecadienoylcarnitine [cytosol]

3764. Transport of L-Oleoylcarnitine
   Na+ [cytosol] + octadecenoylcarnitine(5) [cytosol] -> Na+ [extracellular] + octadecenoylcarnitine(5) [extracellular]
   Genes: SLC22A5 Closed in the default model.

3765. Transport of L-Oleoylcarnitine
   octadecenoylcarnitine(5) [extracellular] <-> octadecenoylcarnitine(5) [cytosol]

3766. Transport of O-Octadecanoyl-R-Carnitine
   Na+ [cytosol] + stearoylcarnitine [cytosol] -> Na+ [extracellular] + stearoylcarnitine [extracellular]
   Genes: SLC22A5 Closed in the default model.

3767. Transport of O-Octadecanoyl-R-Carnitine
   stearoylcarnitine [extracellular] <-> stearoylcarnitine [cytosol]

3768. Transport of Palmitoleoyl-Carnitine
   Na+ [cytosol] + palmitoleoyl-carnitine [cytosol] -> Na+ [extracellular] + palmitoleoyl-carnitine [extracellular]
   Genes: SLC22A5 Closed in the default model.

3769. Transport of Palmitoleoyl-Carnitine
   palmitoleoyl-carnitine [extracellular] <-> palmitoleoyl-carnitine [cytosol]

3770. Transport of Elaidic Carnitine, Sodium Symport, EC 3.1.1.4
   (9E)-octadecenoylcarnitine [cytosol] + Na+ [cytosol] -> Na+ [extracellular] + (9E)-octadecenoylcarnitine [extracellular] Closed in the default model.

3771. Transport of Elaidic Carnitine by Diffusion
   (9E)-octadecenoylcarnitine [cytosol] <-> (9E)-octadecenoylcarnitine [extracellular]

3772. Transport of Elaidic Carnitine
   (9E)-octadecenoylcarnitine [extracellular] -> (9E)-octadecenoylcarnitine [cytosol] Closed in the default model.

3773. Transport of Tetradecanoyl Carnitine, Sodium Symport, EC 3.1.1.4
   Na+ [cytosol] + tetradecenoylcarnitine(5) [cytosol] <-> Na+ [extracellular] + tetradecenoylcarnitine(5) [extracellular]

3774. Transport of Tetradecanoyl Carnitine
   tetradecenoylcarnitine(5) [extracellular] -> tetradecenoylcarnitine(5) [cytosol] Closed in the default model.

3775. Transport of 12-Hydroperoxyeicosa-5, 8, 10, 14-Tetraenoate, by FATP, EC 3.1.1.4
   12(S)-HPETE [cytosol] + ATP [cytosol] + H2O [cytosol] -> 12(S)-HPETE [extracellular] + ADP [cytosol] + H+ [cytosol] + Pi [cytosol]
   Evidence: PMID 9831619, 5555776, 23104810 Closed in the default model.

3776. Transport of 12-Hydroperoxyeicosa-5, 8, 10, 14-Tetraenoate, by Diffusion
   12(S)-HPETE [extracellular] -> 12(S)-HPETE [cytosol]
   Evidence: PMID 17494091, 17164132, 8593700

3777. Transport of 15(S)-HPETE, Active Transport, EC 3.1.1.4
   15(S)-HPETE [cytosol] + ATP [cytosol] + H2O [cytosol] -> ADP [cytosol] + H+ [cytosol] + Pi [cytosol] + 15(S)-HPETE [extracellular]
   Evidence: PMID 23104810 Closed in the default model.

3778. Transport of 15(S)-HPETE, Diffusion
   15(S)-HPETE [extracellular] -> 15(S)-HPETE [cytosol]
   Evidence: PMID 17494091, 17164132, 8593700

3779. Transport of 5-Amino-4-Oxopentanoate, Proton Symport, EC 3.1.1.4
   5-aminolevulinate [cytosol] + 2 H+ [cytosol] -> 2 H+ [extracellular] + 5-aminolevulinate [extracellular]
   Evidence: PMID 11752223 Closed in the default model.

3780. 5-Aminolevulinate Transport in via Proton Symport
   H+ [extracellular] + 5-aminolevulinate [extracellular] -> 5-aminolevulinate [cytosol] + H+ [cytosol]
   Evidence: PMID 21749716
   MetaNetX MNXR95061

3781. Transport of 11, 12-EET, FATP
   11,12-EET [cytosol] + ATP [cytosol] + H2O [cytosol] -> ADP [cytosol] + H+ [cytosol] + Pi [cytosol] + 11,12-EET [extracellular]
   Evidence: PMID 23104810 Closed in the default model.

3782. Transport of 11, 12-EET, Diffusion
   11,12-EET [extracellular] -> 11,12-EET [cytosol]
   Evidence: PMID 17494091, 17164132, 8593700

3783. Transport of 14, 15-EET, Active Transport
   14,15-EET [cytosol] + ATP [cytosol] + H2O [cytosol] -> ADP [cytosol] + H+ [cytosol] + Pi [cytosol] + 14,15-EET [extracellular]
   Evidence: PMID 9831619, 5555776, 23104810 Closed in the default model.

3784. Transport of 14, 15-EET, Diffusion
   14,15-EET [extracellular] -> 14,15-EET [cytosol]
   Evidence: PMID 17494091, 17164132, 8593700

3785. Transport of 12S-HHT, FATP
   12(S)-HHT [cytosol] + ATP [cytosol] + H2O [cytosol] -> ADP [cytosol] + H+ [cytosol] + Pi [cytosol] + 12(S)-HHT [extracellular]
   Evidence: PMID 24653705, 9831619, 5555776, 23104810

3786. Transport of 12S-HHT by Diffusion
   12(S)-HHT [extracellular] -> 12(S)-HHT [cytosol]
   Evidence: PMID 17494091, 17164132, 8593700 Closed in the default model.

3787. Transport of 15-Hydroxy- (8Z, 11Z, 13E)-Eicosatrienoate, Active Transport
   15(S)-HETrE [cytosol] + ATP [cytosol] + H2O [cytosol] -> ADP [cytosol] + H+ [cytosol] + Pi [cytosol] + 15(S)-HETrE [extracellular]
   Evidence: PMID 24653705, 9831619, 5555776, 23104810

3788. Transport of 15-Hydroxy- (8Z, 11Z, 13E)-Eicosatrienoate, Active
   ATP [cytosol] + H2O [cytosol] + 15(S)-HETrE [extracellular] -> 15(S)-HETrE [cytosol] + ADP [cytosol] + H+ [cytosol] + Pi [cytosol]
   Genes: SLC27A5 or SLC27A6 or SLC27A1 or SLC27A2 or SLC27A3 or SLC27A4
   Evidence: PMID 16868315, 17901542, 16357361, 17495600 Closed in the default model.

3789. Transport of 15(S)-HEPE, Active Transport
   15(S)-HEPE [cytosol] + ATP [cytosol] + H2O [cytosol] -> ADP [cytosol] + H+ [cytosol] + Pi [cytosol] + 15(S)-HEPE [extracellular]
   Evidence: PMID 24653705, 9831619, 5555776, 23104810

3790. Transport of 15(S)-HEPE, Diffusion
   15(S)-HEPE [extracellular] -> 15(S)-HEPE [cytosol]
   Evidence: PMID 17494091, 17164132, 8593700 Closed in the default model.

3791. Transport of 14, 15-DIHETE, Active Transport
   14,15-DiHETE [cytosol] + ATP [cytosol] + H2O [cytosol] -> ADP [cytosol] + H+ [cytosol] + Pi [cytosol] + 14,15-DiHETE [extracellular]
   Evidence: PMID 24653705, 9831619, 5555776, 23104810 Closed in the default model.